A KEGG organism pathway
Organism: Carboxydocella thermautotrophica (Prokaryotes > Bacteria > Clostridia > Carboxydocella)
The steps and any description are KEGG's general ones. This genome's genes are matched to them by orthology.
Only part of this genome's gene assignments is listed here. (part 5 of 5)

Further reactions:
  2-Polyprenyl-6-methoxy-1,4-benzoquinone <=> 2-Polyprenyl-3-methyl-6-methoxy-1,4-benzoquinone. 2-Polyprenyl-6-methoxy-1,4-benzoquinone + S-Adenosyl-L-methionine <=> 2-Polyprenyl-3-methyl-6-methoxy-1,4-benzoquinone + S-Adenosyl-L-homocysteine (R08774). Catalysed by demethylmenaquinone methyltransferase / 2-methoxy-6-polyprenyl-1,4-benzoquinol methylase: CFE_2600.
  Links Ubiquinol and Ubiquinone. 2 Ubiquinol + Oxygen + 4 H+ <=> 2 Ubiquinone + 2 H2O + 4 H+ (R11325, EC 7.1.1.7). Catalysed by cytochrome bd ubiquinol oxidase subunit I: CFE_2124; cytochrome bd ubiquinol oxidase subunit II: CFE_2123.
  L-Homocysteine <=> Hydrogen sulfide. L-Homocysteine + H2O <=> Hydrogen sulfide + Ammonia + 2-Oxobutanoate (R01283, EC 4.4.1.2). Catalysed by cystathionine gamma-lyase / homocysteine desulfhydrase: CFE_0259.
  meso-2,6-Diaminoheptanedioate <=> UDP-N-acetylmuramoyl-L-alanyl-gamma-D-glutamyl-meso-2,6-diaminopimelate. ATP + UDP-N-acetylmuramoyl-L-alanyl-D-glutamate + meso-2,6-Diaminoheptanedioate <=> ADP + Orthophosphate + UDP-N-acetylmuramoyl-L-alanyl-gamma-D-glutamyl-meso-2,6-diaminopimelate (R02788, EC 6.3.2.13). Catalysed by UDP-N-acetylmuramoyl-L-alanyl-D-glutamate--2,6-diaminopimelate ligase: CFE_1870.
  UDP-N-acetylmuramoyl-L-alanyl-gamma-D-glutamyl-meso-2,6-diaminopimelate <=> UDP-N-acetylmuramoyl-L-alanyl-D-glutamyl-6-carboxy-L-lysyl-D-alanyl-D-alanine. ATP + UDP-N-acetylmuramoyl-L-alanyl-gamma-D-glutamyl-meso-2,6-diaminopimelate + D-Alanyl-D-alanine <=> ADP + Orthophosphate + UDP-N-acetylmuramoyl-L-alanyl-D-glutamyl-6-carboxy-L-lysyl-D-alanyl-D-alanine (R04617, EC 6.3.2.10). Catalysed by UDP-N-acetylmuramoyl-tripeptide--D-alanyl-D-alanine ligase: CFE_1869.
  UDP-N-acetylmuramoyl-L-alanyl-D-glutamyl-6-carboxy-L-lysyl-D-alanyl-D-alanine <=> Undecaprenyl-diphospho-N-acetylmuramoyl-L-alanyl-D-glutamyl-meso-2,6-diaminopimeloyl-D-alanyl-D-alanine. UDP-N-acetylmuramoyl-L-alanyl-D-glutamyl-6-carboxy-L-lysyl-D-alanyl-D-alanine + di-trans,poly-cis-Undecaprenyl phosphate <=> UMP + Undecaprenyl-diphospho-N-acetylmuramoyl-L-alanyl-D-glutamyl-meso-2,6-diaminopimeloyl-D-alanyl-D-alanine (R05630, EC 2.7.8.13). Catalysed by phospho-N-acetylmuramoyl-pentapeptide-transferase: CFE_1868.
  Undecaprenyl-diphospho-N-acetylmuramoyl-L-alanyl-D-glutamyl-meso-2,6-diaminopimeloyl-D-alanyl-D-alanine <=> Undecaprenyl-diphospho-N-acetylmuramoyl-(N-acetylglucosamine)-L-alanyl-D-glutamyl-meso-2,6-diaminopimeloyl-D-alanyl-D-alanine. Undecaprenyl-diphospho-N-acetylmuramoyl-L-alanyl-D-glutamyl-meso-2,6-diaminopimeloyl-D-alanyl-D-alanine + UDP-N-acetyl-alpha-D-glucosamine <=> Undecaprenyl-diphospho-N-acetylmuramoyl-(N-acetylglucosamine)-L-alanyl-D-glutamyl-meso-2,6-diaminopimeloyl-D-alanyl-D-alanine + UDP (R05032, EC 2.4.1.227). Catalysed by UDP-N-acetylglucosamine--N-acetylmuramyl-(pentapeptide) pyrophosphoryl-undecaprenol N-acetylglucosamine transferase: CFE_1865.
  Sucrose <=> D-Glucose + D-Fructose. Sucrose + H2O <=> D-Fructose + D-Glucose (R00801, EC 3.2.1.10). Catalysed by oligo-1,6-glucosidase: CFE_0365.
  alpha,alpha-Trehalose <=> D-Glucose. alpha,alpha-Trehalose + Orthophosphate <=> D-Glucose + beta-D-Glucose 1-phosphate (R02727, EC 2.4.1.64). Catalysed by alpha,alpha-trehalose phosphorylase: CFE_0368.
  UDP-glucose <=> alpha,alpha'-Trehalose 6-phosphate. UDP-glucose + alpha-D-Glucose 6-phosphate <=> UDP + alpha,alpha'-Trehalose 6-phosphate (R02737, EC 2.4.1.15). Catalysed by trehalose 6-phosphate synthase/phosphatase: CFE_1111.
  alpha,alpha'-Trehalose 6-phosphate <=> alpha,alpha-Trehalose. alpha,alpha'-Trehalose 6-phosphate + H2O <=> alpha,alpha-Trehalose + Orthophosphate (R02778, EC 3.1.3.12). Catalysed by trehalose 6-phosphate phosphatase: CFE_1112; trehalose 6-phosphate synthase/phosphatase: CFE_1111.
  O-Succinyl-L-homoserine <=> 2-Oxobutanoate. O-Succinyl-L-homoserine + H2O <=> 2-Oxobutanoate + Succinate + Ammonia (R00999, EC 2.5.1.48). Catalysed by cystathionine gamma-synthase: CFE_0258.
  O-Succinyl-L-homoserine <=> L-Homocysteine. O-Succinyl-L-homoserine + Hydrogen sulfide <=> L-Homocysteine + Succinate (R01288, EC 2.5.1.48). Catalysed by cystathionine gamma-synthase: CFE_0258.
  Nicotinate D-ribonucleotide <=> Nicotinate D-ribonucleoside. Nicotinate D-ribonucleotide + H2O <=> Nicotinate D-ribonucleoside + Orthophosphate (R03346, EC 3.1.3.5). Catalysed by 5'/3'-nucleotidase: CFE_1357.
  Nicotinate D-ribonucleoside <=> Nicotinate. Nicotinate D-ribonucleoside + Orthophosphate <=> Nicotinate + alpha-D-Ribose 1-phosphate + H+ (R02295, EC 2.4.2.1). Catalysed by purine-nucleoside phosphorylase: CFE_0878.
  NAD+ <=> NADP+. ATP + NAD+ <=> ADP + NADP+ (R00104, EC 2.7.1.23). Catalysed by NAD+ kinase: CFE_0850.
  NAD+ <=> Nicotinamide. NAD+ + Histone N6-acetyl-L-lysine + H2O <=> Nicotinamide + Histone-L-lysine + O-Acetyl-ADP-ribose + H+ (R10633, EC 2.3.1.286). Catalysed by NAD-dependent protein deacetylase/lipoamidase: CFE_1167.
  NAD+ <=> Nicotinamide. NAD+ + Protein N6-acetyl-L-lysine + H2O <=> Nicotinamide + Protein lysine + O-Acetyl-ADP-ribose + H+ (R10634, EC 2.3.1.286). Catalysed by NAD-dependent protein deacetylase/lipoamidase: CFE_1167.
  dGDP <=> dGTP. dGTP + Pyruvate <=> dGDP + Phosphoenolpyruvate (R01858, EC 2.7.1.40). Catalysed by pyruvate kinase: CFE_0680.
  dGDP <=> dGMP. ATP + dGMP <=> ADP + dGDP (R02090, EC 2.7.4.8). Catalysed by guanylate kinase: CFE_1118.
  dCDP <=> dCMP. ATP + dCMP <=> ADP + dCDP (R01665, EC 2.7.4.25). Catalysed by CMP/dCMP kinase: CFE_1213.
  4-Methyl-2-oxopentanoate <=> L-Leucine. L-Leucine + H2O + NAD+ <=> 4-Methyl-2-oxopentanoate + Ammonia + NADH + H+ (R01088, EC 1.4.1.9). Catalysed by leucine dehydrogenase: CFE_0865.
  L-Alanine <=> Pyruvate. L-Alanine + NAD+ + H2O <=> Pyruvate + Ammonia + NADH + H+ (R00396, EC 1.4.1.1). Catalysed by alanine dehydrogenase: CFE_0247.
  L-Alanine <=> D-Alanine (R00401, EC 5.1.1.1). Catalysed by alanine racemase: CFE_1933.
  Formylmethanofuran <=> Formate. Formylmethanofuran + H2O <=> Formate + Methanofuran (R08060, EC 1.2.7.12). Catalysed by formylmethanofuran dehydrogenase subunit E: CFE_1849.
  Formate <=> CO2. Formate + Coenzyme F420 <=> CO2 + Reduced coenzyme F420 (R10797, EC 1.17.98.3). Catalysed by formate dehydrogenase (coenzyme F420) beta subunit: CFE_1626.
  Indole <=> L-Tryptophan. L-Serine + Indole <=> L-Tryptophan + H2O (R00674, EC 4.2.1.20). Catalysed by tryptophan synthase alpha chain: CFE_1205; tryptophan synthase beta chain: CFE_1204; tryptophan synthase beta chain: CFE_1158.
  O-Phospho-L-serine <=> L-Cysteine. O-Phospho-L-serine + Hydrogen sulfide <=> L-Cysteine + Orthophosphate (R07274, EC 2.5.1.47). Catalysed by cysteine synthase: CFE_1803.
  Thymine <=> Thymidine. Thymidine + Orthophosphate <=> Thymine + 2-Deoxy-D-ribose 1-phosphate (R01570, EC 2.4.2.2). Catalysed by pyrimidine-nucleoside phosphorylase: CFE_0880.
  dTTP <=> dTMP. dTTP + H2O <=> dTMP + Diphosphate (R11323, EC 3.6.1.-). Catalysed by nucleoside triphosphate pyrophosphatase: CFE_1972.
  Thymidine <=> dTMP. dTMP + H2O <=> Thymidine + Orthophosphate (R01569, EC 3.1.3.5). Catalysed by 5'/3'-nucleotidase: CFE_1357.
  7,8-Diaminononanoate <=> 8-Amino-7-(carboxyamino)nonanoate. 7,8-Diaminononanoate + CO2 <=> 8-Amino-7-(carboxyamino)nonanoate (R12933, EC 6.3.3.3). Catalysed by dethiobiotin synthetase: CFE_1507.
  3-Hydroxypimeloyl-CoA <=> 3-Oxopimeloyl-CoA. 3-Hydroxypimeloyl-CoA + NAD+ <=> 3-Oxopimeloyl-CoA + NADH + H+ (R05305, EC 1.1.1.35). Catalysed by 3-hydroxyacyl-CoA dehydrogenase: CFE_1049.
  3-Oxopimeloyl-CoA <=> Glutaryl-CoA. 3-Oxopimeloyl-CoA + CoA <=> Glutaryl-CoA + Acetyl-CoA (R05586, EC 2.3.1.16). Catalysed by acetyl-CoA acyltransferase: CFE_1050.
  Biotin <=> Biotinyl-5'-AMP. ATP + Biotin <=> Diphosphate + Biotinyl-5'-AMP (R01074, EC 6.3.4.15). Catalysed by BirA family transcriptional regulator, biotin operon repressor / biotin---[acetyl-CoA-carboxylase] ligase: CFE_0100.
  Biotinyl-5'-AMP <=> Holo-[carboxylase]. Biotinyl-5'-AMP + Apo-[carboxylase] <=> AMP + Holo-[carboxylase] (R05145, EC 6.3.4.15). Catalysed by BirA family transcriptional regulator, biotin operon repressor / biotin---[acetyl-CoA-carboxylase] ligase: CFE_0100.
  Starch <=> alpha-D-Glucose. Starch + H2O <=> D-Glucose + Starch (R01790, EC 3.2.1.3). Catalysed by glucoamylase: CFE_0532.
  S-Adenosyl-L-homocysteine <=> S-Inosyl-L-homocysteine. S-Adenosyl-L-homocysteine + H2O <=> S-Inosyl-L-homocysteine + Ammonia (R00193, EC 3.5.4.28). Catalysed by 5-methylthioadenosine/S-adenosylhomocysteine deaminase: CFE_1286.
  Reduced FMN <=> Prenylated FMNH2. Dimethylallyl phosphate + Reduced FMN <=> Prenylated FMNH2 + Orthophosphate (R11225, EC 2.5.1.129). Catalysed by flavin prenyltransferase: CFE_1270.
  Molybdoenzyme molybdenum cofactor <=> Guanylyl molybdenum cofactor. Molybdoenzyme molybdenum cofactor + GTP <=> Guanylyl molybdenum cofactor + Diphosphate (R11581, EC 2.7.7.77). Catalysed by molybdenum cofactor guanylyltransferase: CFE_0604.
  5-Oxoproline <=> L-Glutamate. ATP + 5-Oxoproline + 2 H2O <=> ADP + Orthophosphate + L-Glutamate (R00251, EC 3.5.2.9). Catalysed by 5-oxoprolinase (ATP-hydrolysing) subunit A: CFE_2613.
  Propanoate <=> Propanoyl-CoA. ATP + Propanoate + CoA <=> AMP + Diphosphate + Propanoyl-CoA (R00925, EC 6.2.1.1). Catalysed by acetyl-CoA synthetase: CFE_1930.
  Propanoate <=> Propanoyl phosphate. ATP + Propanoate <=> ADP + Propanoyl phosphate (R01353, EC 2.7.2.1). Catalysed by acetate kinase: CFE_1768.
  D-Tagatose 6-phosphate <=> D-Tagatose 1,6-bisphosphate. D-Tagatose 6-phosphate + ATP <=> D-Tagatose 1,6-bisphosphate + ADP (R03236, EC 2.7.1.11). Catalysed by 6-phosphofructokinase 1: CFE_0679; ATP-dependent phosphofructokinase / diphosphate-dependent phosphofructokinase: CFE_1637.
  D-Tagatose 6-phosphate <=> D-Tagatose 1,6-bisphosphate. CTP + D-Tagatose 6-phosphate <=> CDP + D-Tagatose 1,6-bisphosphate (R03237, EC 2.7.1.11). Catalysed by 6-phosphofructokinase 1: CFE_0679.
  D-Tagatose 6-phosphate <=> D-Tagatose 1,6-bisphosphate. UTP + D-Tagatose 6-phosphate <=> UDP + D-Tagatose 1,6-bisphosphate (R03238, EC 2.7.1.11). Catalysed by 6-phosphofructokinase 1: CFE_0679.
  D-Tagatose 6-phosphate <=> D-Tagatose 1,6-bisphosphate. ITP + D-Tagatose 6-phosphate <=> IDP + D-Tagatose 1,6-bisphosphate (R03239, EC 2.7.1.11). Catalysed by 6-phosphofructokinase 1: CFE_0679.
  Putrescine <=> 4-Aminobutyraldehyde. Putrescine + 2-Oxoglutarate <=> 4-Aminobutyraldehyde + L-Glutamate (R01155, EC 2.6.1.82). Catalysed by putrescine aminotransferase: CFE_1259.
  3,4-Dihydroxymandelaldehyde <=> 3,4-Dihydroxyphenylethyleneglycol. 3,4-Dihydroxyphenylethyleneglycol + NAD+ <=> 3,4-Dihydroxymandelaldehyde + NADH + H+ (R04880, EC 1.1.1.1). Catalysed by alcohol dehydrogenase: CFE_2340.
  L-Glutamate 5-semialdehyde <=> L-Glutamate. L-Glutamate 5-semialdehyde + NAD+ + H2O <=> L-Glutamate + NADH + H+ (R00245, EC 1.2.1.88). Catalysed by 1-pyrroline-5-carboxylate dehydrogenase: CFE_2396.
  3'-Phosphoadenylyl sulfate <=> Adenylyl sulfate. 3'-Phosphoadenylyl sulfate + H2O <=> Adenylyl sulfate + Orthophosphate (R00508, EC 3.1.3.7). Catalysed by bifunctional oligoribonuclease and PAP phosphatase NrnA: CFE_1540.
  sn-Glycerol 3-phosphate <=> Glycerone phosphate. sn-Glycerol 3-phosphate + NAD+ <=> Glycerone phosphate + NADH + H+ (R00842, EC 1.1.1.94). Catalysed by glycerol-3-phosphate dehydrogenase (NAD(P)+): CFE_1232.
  sn-Glycerol 3-phosphate <=> Glycerone phosphate. sn-Glycerol 3-phosphate + NADP+ <=> Glycerone phosphate + NADPH + H+ (R00844, EC 1.1.1.94). Catalysed by glycerol-3-phosphate dehydrogenase (NAD(P)+): CFE_1232.
  sn-Glycerol 3-phosphate <=> 1-Acyl-sn-glycerol 3-phosphate. Acyl phosphate + sn-Glycerol 3-phosphate <=> 1-Acyl-sn-glycerol 3-phosphate + Orthophosphate (R12241, EC 2.3.1.275). Catalysed by acyl phosphate:glycerol-3-phosphate acyltransferase: CFE_1231.
  1,2-Diacyl-sn-glycerol <=> Phosphatidate. ATP + 1,2-Diacyl-sn-glycerol <=> ADP + Phosphatidate (R02240, EC 2.7.1.107). Catalysed by diacylglycerol kinase (ATP): CFE_0831.
  1,2-Diacyl-sn-glycerol <=> 3-D-Glucosyl-1,2-diacylglycerol. UDP-glucose + 1,2-Diacyl-sn-glycerol <=> UDP + 3-D-Glucosyl-1,2-diacylglycerol (R02689, EC 2.4.1.315). Catalysed by processive 1,2-diacylglycerol beta-glucosyltransferase: CFE_2352.
  3-D-Glucosyl-1,2-diacylglycerol <=> Diglucosyldiacylglycerol. 3-D-Glucosyl-1,2-diacylglycerol + UDP-glucose <=> Diglucosyldiacylglycerol + UDP (R04377, EC 2.4.1.315). Catalysed by processive 1,2-diacylglycerol beta-glucosyltransferase: CFE_2352.
  [Glycine cleavage system H]-N6-octanoyl-L-lysine <=> Dihydrolipoylprotein (R12691). Catalysed by lipoyl synthase: CFE_0891; lipoyl synthase: CFE_0892.
  CDP-diacylglycerol <=> Phosphatidylglycerophosphate. CDP-diacylglycerol + sn-Glycerol 3-phosphate <=> CMP + Phosphatidylglycerophosphate (R01801, EC 2.7.8.5). Catalysed by CDP-diacylglycerol---glycerol-3-phosphate 3-phosphatidyltransferase: CFE_1473.
  Phosphatidylglycerophosphate <=> Phosphatidylglycerol. Phosphatidylglycerophosphate + H2O <=> Phosphatidylglycerol + Orthophosphate (R02029, EC 3.1.3.27). Catalysed by phosphatidylglycerophosphatase: CFE_0208.
  D-Glucose 6-phosphate <=> D-Glucose. ATP + D-Glucose <=> ADP + D-Glucose 6-phosphate (R00299, EC 2.7.1.2). Catalysed by glucokinase: CFE_0535.
  D-Glucose 6-phosphate <=> D-Fructose 6-phosphate (R00771, EC 5.3.1.9). Catalysed by glucose-6-phosphate isomerase: CFE_1184.
  L-Fuculose 1-phosphate <=> Glycerone phosphate. L-Fuculose 1-phosphate <=> Glycerone phosphate + (S)-Lactaldehyde (R02262, EC 4.1.2.17). Catalysed by L-fuculose-phosphate aldolase: CFE_1285.
  Nitroalkane <=> Nitrite. Ethylnitronate + Oxygen + Reduced FMN <=> Acetaldehyde + Nitrite + FMN + H2O (R00025, EC 1.13.12.16). Catalysed by nitronate monooxygenase: CFE_0985.
  L-Asparagine <=> L-Aspartate. ATP + L-Aspartate + L-Glutamine + H2O <=> AMP + Diphosphate + L-Asparagine + L-Glutamate (R00578, EC 6.3.5.4). Catalysed by asparagine synthase (glutamine-hydrolysing): CFE_1236.
  ITP <=> IMP. ITP + H2O <=> IMP + Diphosphate (R00720, EC 3.6.1.66). Catalysed by XTP/dITP diphosphohydrolase: CFE_0630.
  ITP <=> IDP. ATP + IDP <=> ADP + ITP (R00722, EC 2.7.4.6). Catalysed by nucleoside-diphosphate kinase: CFE_0086.
  Ethanol <=> Acetaldehyde. Ethanol + NAD+ <=> Acetaldehyde + NADH + H+ (R00754, EC 1.1.1.1). Catalysed by alcohol dehydrogenase: CFE_2340.
  ADP-ribose <=> D-Ribose 5-phosphate. ADP-ribose + H2O <=> AMP + D-Ribose 5-phosphate (R01054, EC 3.6.1.13, 3.6.1.-). Catalysed by ADP-ribose diphosphatase: CFE_1488.
  O-Acetyl-L-homoserine <=> L-Homocysteine. O-Acetyl-L-homoserine + Hydrogen sulfide <=> L-Homocysteine + Acetate (R01287, EC 2.5.1.49). Catalysed by O-acetylhomoserine (thiol)-lyase: CFE_0297.
  2-Oxosuccinamate <=> Oxaloacetate. 2-Oxosuccinamate + H2O <=> Oxaloacetate + Ammonia (R00348, EC 3.5.1.3). Catalysed by omega-amidase: CFE_0449.
  Deoxycytidine <=> dCMP. dCMP + H2O <=> Deoxycytidine + Orthophosphate (R01664, EC 3.1.3.5). Catalysed by 5'/3'-nucleotidase: CFE_1357.
  Butanoylphosphate <=> Butanoic acid. ATP + Butanoic acid <=> ADP + Butanoylphosphate (R01688, EC 2.7.2.7). Catalysed by butyrate kinase: CFE_0863.
  Butanoic acid <=> Butanoyl-CoA. ATP + Butanoic acid + CoA <=> AMP + Diphosphate + Butanoyl-CoA (R01176, EC 6.2.1.2). Catalysed by medium-chain acyl-CoA synthetase: CFE_1747.
  (R)-S-Lactoylglutathione <=> (R)-Lactate. (R)-S-Lactoylglutathione + H2O <=> Glutathione + (R)-Lactate (R01736, EC 3.1.2.6). Catalysed by hydroxyacylglutathione hydrolase: CFE_2298.
  O-Acetyl-L-homoserine <=> L-Homoserine. Acetyl-CoA + L-Homoserine <=> CoA + O-Acetyl-L-homoserine (R01776, EC 2.3.1.31). Catalysed by homoserine O-acetyltransferase/O-succinyltransferase: CFE_1408.
  O-Acetyl-L-homoserine <=> L-Homocysteine. O-Acetyl-L-homoserine + Thiosulfate + Thioredoxin + H+ <=> L-Homocysteine + Sulfite + Thioredoxin disulfide + Acetate (R02026). Catalysed by cystathionine gamma-synthase: CFE_0258; O-acetylhomoserine (thiol)-lyase: CFE_0297.
  Nicotinamide-beta-riboside <=> Nicotinamide. Nicotinamide-beta-riboside + Orthophosphate <=> Nicotinamide + alpha-D-Ribose 1-phosphate (R02294, EC 2.4.2.1). Catalysed by purine-nucleoside phosphorylase: CFE_0878.
  Nicotinamide-beta-riboside <=> Nicotinamide D-ribonucleotide. Nicotinamide D-ribonucleotide + H2O <=> Nicotinamide-beta-riboside + Orthophosphate (R02323, EC 3.1.3.5). Catalysed by 5'/3'-nucleotidase: CFE_1357.
  Nicotinamide D-ribonucleotide <=> NAD+. ATP + Nicotinamide D-ribonucleotide <=> Diphosphate + NAD+ (R00137, EC 2.7.7.18). Catalysed by nicotinate-nucleotide adenylyltransferase: CFE_0774.
  Nicotinamide D-ribonucleotide <=> Nicotinate D-ribonucleotide. Nicotinamide D-ribonucleotide + H2O <=> Nicotinate D-ribonucleotide + Ammonia (R02322, EC 3.5.1.42). Catalysed by nicotinamide-nucleotide amidase: CFE_1360.
  Deoxycytidine <=> Deoxyuridine. Deoxycytidine + H2O <=> Deoxyuridine + Ammonia (R02485, EC 3.5.4.5). Catalysed by cytidine deaminase: CFE_0832.
  Deoxyuridine <=> dUMP. dUMP + H2O <=> Deoxyuridine + Orthophosphate (R02102, EC 3.1.3.5). Catalysed by 5'/3'-nucleotidase: CFE_1357.
  Deoxyuridine <=> Uracil. Deoxyuridine + Orthophosphate <=> Uracil + 2-Deoxy-D-ribose 1-phosphate (R02484, EC 2.4.2.2, 2.4.2.1). Catalysed by pyrimidine-nucleoside phosphorylase: CFE_0880; purine-nucleoside phosphorylase: CFE_0878.
  beta-D-Fructose 6-phosphate <=> alpha-D-Glucose 6-phosphate. alpha-D-Glucose 6-phosphate <=> beta-D-Fructose 6-phosphate (R02740, EC 5.3.1.9). Catalysed by glucose-6-phosphate isomerase: CFE_1184.
  2-Deoxy-D-ribose 1-phosphate <=> 2-Deoxy-D-ribose 5-phosphate (R02749, EC 5.4.2.7). Catalysed by phosphopentomutase: CFE_0877.
  2-Deoxy-D-ribose 5-phosphate <=> D-Glyceraldehyde 3-phosphate. 2-Deoxy-D-ribose 5-phosphate <=> D-Glyceraldehyde 3-phosphate + Acetaldehyde (R01066, EC 4.1.2.4). Catalysed by deoxyribose-phosphate aldolase: CFE_0834.
  (3R)-3-Hydroxyacyl-[acyl-carrier protein] <=> trans-2,3-Dehydroacyl-[acyl-carrier protein]. (3R)-3-Hydroxyacyl-[acyl-carrier protein] <=> trans-2,3-Dehydroacyl-[acyl-carrier protein] + H2O (R10208, EC 4.2.1.59). Catalysed by 3-hydroxyacyl-[acyl-carrier-protein] dehydratase: CFE_0409.
  UDP-N-acetylmuramoyl-L-alanine <=> UDP-N-acetylmuramoyl-L-alanyl-D-glutamate. ATP + UDP-N-acetylmuramoyl-L-alanine + D-Glutamate <=> ADP + Orthophosphate + UDP-N-acetylmuramoyl-L-alanyl-D-glutamate (R02783, EC 6.3.2.9). Catalysed by UDP-N-acetylmuramoylalanine--D-glutamate ligase: CFE_1867.
  UDP-N-acetylmuramoyl-L-alanyl-gamma-D-glutamyl-L-lysine <=> UDPMurNAc(oyl-L-Ala-D-gamma-Glu-L-Lys-D-Ala-D-Ala). ATP + UDP-N-acetylmuramoyl-L-alanyl-gamma-D-glutamyl-L-lysine + D-Alanyl-D-alanine <=> ADP + Orthophosphate + UDPMurNAc(oyl-L-Ala-D-gamma-Glu-L-Lys-D-Ala-D-Ala) (R04573, EC 6.3.2.10). Catalysed by UDP-N-acetylmuramoyl-tripeptide--D-alanyl-D-alanine ligase: CFE_1869.
  UDPMurNAc(oyl-L-Ala-D-gamma-Glu-L-Lys-D-Ala-D-Ala) <=> MurAc(oyl-L-Ala-D-gamma-Glu-L-Lys-D-Ala-D-Ala)-diphospho-undecaprenol. UDPMurNAc(oyl-L-Ala-D-gamma-Glu-L-Lys-D-Ala-D-Ala) + di-trans,poly-cis-Undecaprenyl phosphate <=> UMP + MurAc(oyl-L-Ala-D-gamma-Glu-L-Lys-D-Ala-D-Ala)-diphospho-undecaprenol (R05629, EC 2.7.8.13). Catalysed by phospho-N-acetylmuramoyl-pentapeptide-transferase: CFE_1868.
  MurAc(oyl-L-Ala-D-gamma-Glu-L-Lys-D-Ala-D-Ala)-diphospho-undecaprenol <=> Undecaprenyl-diphospho-N-acetylmuramoyl-(N-acetylglucosamine)-L-alanyl-gamma-D-glutamyl-L-lysyl-D-alanyl-D-alanine. MurAc(oyl-L-Ala-D-gamma-Glu-L-Lys-D-Ala-D-Ala)-diphospho-undecaprenol + UDP-N-acetyl-alpha-D-glucosamine <=> Undecaprenyl-diphospho-N-acetylmuramoyl-(N-acetylglucosamine)-L-alanyl-gamma-D-glutamyl-L-lysyl-D-alanyl-D-alanine + UDP (R05662, EC 2.4.1.227). Catalysed by UDP-N-acetylglucosamine--N-acetylmuramyl-(pentapeptide) pyrophosphoryl-undecaprenol N-acetylglucosamine transferase: CFE_1865.
  XTP <=> Xanthosine 5'-phosphate. XTP + H2O <=> Xanthosine 5'-phosphate + Diphosphate (R02720, EC 3.6.1.66). Catalysed by XTP/dITP diphosphohydrolase: CFE_0630.
  Pantetheine <=> Pantetheine 4'-phosphate. ATP + Pantetheine <=> ADP + Pantetheine 4'-phosphate (R02971, EC 2.7.1.33). Catalysed by type III pantothenate kinase: CFE_0101.
  Reduced coenzyme F420 <=> Coenzyme F420. Coenzyme F420 + Hydrogen <=> Reduced coenzyme F420 (R03025, EC 1.12.98.1). Catalysed by coenzyme F420 hydrogenase subunit beta: CFE_1724.
  3-Mercaptolactate <=> Mercaptopyruvate. 3-Mercaptolactate + NAD+ <=> Mercaptopyruvate + NADH + H+ (R03104, EC 1.1.1.27). Catalysed by L-lactate dehydrogenase: CFE_0236.
  UDP-N-acetylmuramoyl-L-alanine <=> UDP-N-acetylmuramate. ATP + UDP-N-acetylmuramate + L-Alanine <=> ADP + Orthophosphate + UDP-N-acetylmuramoyl-L-alanine (R03193, EC 6.3.2.8). Catalysed by UDP-N-acetylmuramate--alanine ligase: CFE_1864.
  O-Acetyl-L-homoserine <=> L-Cystathionine. O-Acetyl-L-homoserine + L-Cysteine <=> L-Cystathionine + Acetate (R03217, EC 2.5.1.48). Catalysed by cystathionine gamma-synthase: CFE_0258.
  2',3'-Cyclic AMP <=> 3'-AMP. 2',3'-Cyclic AMP + H2O <=> 3'-AMP (R03537, EC 3.1.4.16). Catalysed by 2',3'-cyclic-nucleotide 2'-phosphodiesterase: CFE_1366.
  3'-AMP <=> Adenosine. 3'-AMP + H2O <=> Adenosine + Orthophosphate (R01562, EC 3.1.3.6). Catalysed by 5'/3'-nucleotidase: CFE_1357.
  2',3'-Cyclic UMP <=> 3'-UMP. 2',3'-Cyclic UMP + H2O <=> 3'-UMP (R03538, EC 3.1.4.16). Catalysed by 2',3'-cyclic-nucleotide 2'-phosphodiesterase: CFE_1366.
  3'-UMP <=> Uridine. 3'-UMP + H2O <=> Uridine + Orthophosphate (R01877, EC 3.1.3.6). Catalysed by 5'/3'-nucleotidase: CFE_1357.
  Carbamate <=> Carbamoyl phosphate. ATP + Carbamate <=> ADP + Carbamoyl phosphate (R01395, EC 6.3.5.5). Catalysed by carbamoyl-phosphate synthase large subunit: CFE_1088, CFE_2607; carbamoyl-phosphate synthase small subunit: CFE_1087, CFE_2608.
  D-Allose 6-phosphate <=> D-Allulose 6-phosphate (R09030, EC 5.3.1.6). Catalysed by ribose 5-phosphate isomerase B: CFE_0337.
  Hydrogen selenide <=> Selenophosphoric acid. ATP + Hydrogen selenide + H2O <=> AMP + Selenophosphoric acid + Orthophosphate (R03595, EC 2.7.9.3). Catalysed by selenide, water dikinase: CFE_1835.
  Selenophosphoric acid <=> L-Selenocysteinyl-tRNA(Sec). L-Seryl-tRNA(Sec) + Selenophosphoric acid <=> L-Selenocysteinyl-tRNA(Sec) + Orthophosphate (R08219, EC 2.9.1.1). Catalysed by L-seryl-tRNA(Ser) seleniumtransferase: CFE_1276.
  Glutaminyl-tRNA <=> L-Glutamine. ATP + L-Glutamine + tRNA(Gln) <=> AMP + Diphosphate + Glutaminyl-tRNA (R03652, EC 6.1.1.18). Catalysed by glutaminyl-tRNA synthetase: CFE_0450.
  Glutaminyl-tRNA <=> L-Glutamyl-tRNA(Gln). Glutaminyl-tRNA + L-Glutamate + Orthophosphate + ADP <=> L-Glutamyl-tRNA(Gln) + L-Glutamine + ATP + H2O (R03905, EC 6.3.5.7). Catalysed by aspartyl-tRNA(Asn)/glutamyl-tRNA(Gln) amidotransferase subunit A: CFE_2596; aspartyl-tRNA(Asn)/glutamyl-tRNA(Gln) amidotransferase subunit B: CFE_2595; aspartyl-tRNA(Asn)/glutamyl-tRNA(Gln) amidotransferase subunit C: CFE_2597.
  L-Glutamyl-tRNA(Gln) <=> L-Glutamate. ATP + L-Glutamate + tRNA(Gln) <=> AMP + Diphosphate + L-Glutamyl-tRNA(Gln) (R03651, EC 6.1.1.24). Catalysed by nondiscriminating glutamyl-tRNA synthetase: CFE_2694.
  2',3'-Cyclic CMP <=> 3'-CMP. 2',3'-Cyclic CMP + H2O <=> 3'-CMP (R03929, EC 3.1.4.16). Catalysed by 2',3'-cyclic-nucleotide 2'-phosphodiesterase: CFE_1366.
  3'-CMP <=> Cytidine. 3'-CMP + H2O <=> Cytidine + Orthophosphate (R02370, EC 3.1.3.6). Catalysed by 5'/3'-nucleotidase: CFE_1357.
  2-Methylbut-2-enoyl-CoA <=> (S)-2-Methylbutanoyl-CoA. (S)-2-Methylbutanoyl-CoA + Acceptor <=> 2-Methylbut-2-enoyl-CoA + Reduced acceptor (R03172, EC 1.3.8.1). Catalysed by butyryl-CoA dehydrogenase: CFE_1422.
  L-Selenocysteine <=> L-Selenocystathionine. O-Phosphorylhomoserine + L-Selenocysteine <=> L-Selenocystathionine + Orthophosphate (R04944, EC 2.5.1.48). Catalysed by cystathionine gamma-synthase: CFE_0258.
  L-Selenomethionine <=> Selenomethionyl-tRNA(Met). ATP + L-Selenomethionine + tRNA(Met) <=> AMP + Diphosphate + Selenomethionyl-tRNA(Met) (R04773, EC 6.1.1.10). Catalysed by methionyl-tRNA synthetase: CFE_0023.
  L-Selenocysteine <=> L-Selenocystathionine. O-Succinyl-L-homoserine + L-Selenocysteine <=> L-Selenocystathionine + Succinate (R04946, EC 2.5.1.48). Catalysed by cystathionine gamma-synthase: CFE_0258.
  2',3'-Cyclic GMP <=> Guanosine 3'-phosphate. 2',3'-Cyclic GMP + H2O <=> Guanosine 3'-phosphate (R05135, EC 3.1.4.16). Catalysed by 2',3'-cyclic-nucleotide 2'-phosphodiesterase: CFE_1366.
  Guanosine 3'-phosphate <=> Guanosine. Guanosine 3'-phosphate + H2O <=> Guanosine + Orthophosphate (R02148, EC 3.1.3.6). Catalysed by 5'/3'-nucleotidase: CFE_1357.
  trans-3-Chloroallyl aldehyde <=> trans-3-Chloro-2-propene-1-ol. trans-3-Chloro-2-propene-1-ol + NAD+ <=> trans-3-Chloroallyl aldehyde + NADH + H+ (R05233, EC 1.1.1.1). Catalysed by alcohol dehydrogenase: CFE_2340.
  cis-3-Chloroallyl aldehyde <=> cis-3-Chloro-2-propene-1-ol. cis-3-Chloro-2-propene-1-ol + NAD+ <=> cis-3-Chloroallyl aldehyde + NADH + H+ (R05234, EC 1.1.1.1). Catalysed by alcohol dehydrogenase: CFE_2340.
  Cobalt-precorrin 3 <=> Cobalt-precorrin 4. Cobalt-precorrin 3 + S-Adenosyl-L-methionine <=> Cobalt-precorrin 4 + S-Adenosyl-L-homocysteine (R05809, EC 2.1.1.131). Catalysed by precorrin-3B C17-methyltransferase / cobalt-factor III methyltransferase: CFE_1397.
  L-Allothreonine <=> Glycine. L-Allothreonine <=> Glycine + Acetaldehyde (R06171, EC 4.1.2.48). Catalysed by threonine aldolase: CFE_0476.
  (S)-2-Aminobutanoate <=> 2-Oxobutanoate. (S)-2-Aminobutanoate + 2-Oxoglutarate <=> 2-Oxobutanoate + L-Glutamate (R10991, EC 2.6.1.42). Catalysed by branched-chain amino acid aminotransferase: CFE_0718.
  Isomaltose <=> D-Glucose. Isomaltose + H2O <=> alpha-D-Glucose + D-Glucose (R01718, EC 3.2.1.10). Catalysed by oligo-1,6-glucosidase: CFE_0365.
  Acyl-[acyl-carrier protein] <=> Acyl phosphate. Acyl-[acyl-carrier protein] + Orthophosphate <=> Acyl phosphate + Acyl-carrier protein (R12240, EC 2.3.1.274). Catalysed by phosphate acyltransferase: CFE_0979.
  Magnesium protoporphyrin monomethyl ester + S-Adenosyl-L-methionine + H2O <=> 13(1)-Hydroxy-magnesium-protoporphyrin IX 13-monomethyl ester + 5'-Deoxyadenosine + L-Methionine (R06268, EC 1.21.98.3). Catalysed by anaerobic magnesium-protoporphyrin IX monomethyl ester cyclase: CFE_1694, CFE_2233.
  13(1)-Hydroxy-magnesium-protoporphyrin IX 13-monomethyl ester + S-Adenosyl-L-methionine <=> 13(1)-Oxo-magnesium-protoporphyrin IX 13-monomethyl ester + 5'-Deoxyadenosine + L-Methionine (R06269, EC 1.21.98.3). Catalysed by anaerobic magnesium-protoporphyrin IX monomethyl ester cyclase: CFE_1694, CFE_2233.
  13(1)-Oxo-magnesium-protoporphyrin IX 13-monomethyl ester + S-Adenosyl-L-methionine <=> Divinylprotochlorophyllide + 5'-Deoxyadenosine + L-Methionine (R06270, EC 1.21.98.3). Catalysed by anaerobic magnesium-protoporphyrin IX monomethyl ester cyclase: CFE_1694, CFE_2233.

Other genes on the map:
  CFE_0345: F-type H+-transporting ATPase subunit a [K02108]
  CFE_0347: F-type H+-transporting ATPase subunit b [K02109]
  CFE_0346: F-type H+-transporting ATPase subunit c [K02110]
  CFE_0349: F-type H+/Na+-transporting ATPase subunit alpha [K02111; EC 7.1.2.2, 7.2.2.1]
  CFE_0351: F-type H+/Na+-transporting ATPase subunit beta [K02112; EC 7.1.2.2, 7.2.2.1]
  CFE_0348: F-type H+-transporting ATPase subunit delta [K02113]
  CFE_0352: F-type H+-transporting ATPase subunit epsilon [K02114]
  CFE_0350: F-type H+-transporting ATPase subunit gamma [K02115]
  CFE_0595: cytochrome b6 [K02635]
  CFE_0596: cytochrome b6-f complex subunit 4 [K02637]
  CFE_0899: NADH:quinone reductase (non-electrogenic) [K03885; EC 1.6.5.9]
  CFE_1329: quinol---cytochrome c reductase iron-sulfur subunit, bacillus type [K03886; EC 7.1.1.8]
  CFE_1330: quinol---cytochrome c reductase cytochrome b subunit, bacillus type [K03887; EC 7.1.1.8]
  CFE_2381: penicillin-binding protein 1A [K05366; EC 2.4.99.28, 3.4.16.4]
  CFE_1138: D-alanyl-D-alanine carboxypeptidase (penicillin-binding protein 5/6) [K07258; EC 3.4.16.4]
  CFE_1534: D-alanyl-D-alanine carboxypeptidase (penicillin-binding protein 5/6) [K07258; EC 3.4.16.4]
  CFE_1902: D-alanyl-D-alanine carboxypeptidase (penicillin-binding protein 5/6) [K07258; EC 3.4.16.4]
  CFE_1871: stage V sporulation protein D (sporulation-specific penicillin-binding protein) [K08384]
  CFE_1646: penicillin-binding protein 2D [K21464; EC 2.4.99.28, 3.4.16.4]

This pathway is Metabolic pathways - Carboxydocella thermautotrophica.
KEGG pathway cthm01100

Modules complete in this genome:
  Lysine biosynthesis, DAP aminotransferase pathway, aspartate => lysine (M00527)
  Valine/isoleucine biosynthesis, pyruvate => valine / 2-oxobutanoate => isoleucine (M00019)
  Cysteine biosynthesis, serine => cysteine (M00021)
  Shikimate pathway, phosphoenolpyruvate + erythrose-4P => chorismate (M00022)
  Tryptophan biosynthesis, chorismate => tryptophan (M00023)
  C10-C20 isoprenoid biosynthesis, bacteria (M00364)
  Histidine biosynthesis, PRPP => histidine (M00026)
  Ornithine biosynthesis, glutamate => ornithine (M00028)
  Adenine ribonucleotide biosynthesis, IMP => ADP,ATP (M00049)
  Guanine ribonucleotide biosynthesis, IMP => GDP,GTP (M00050)
  Pyrimidine ribonucleotide biosynthesis, UMP => UDP/UTP,CDP/CTP (M00052)
  C1-unit interconversion, prokaryotes (M00140)
  Glycolysis, core module involving three-carbon compounds (M00002)
  PRPP biosynthesis, ribose-5P => PRPP (M00005)
  Glycolysis (Embden-Meyerhof pathway), glucose => pyruvate (M00001)
  NAD biosynthesis, aspartate => quinolinate => NAD (M00115)
  Reductive acetyl-CoA pathway (Wood-Ljungdahl pathway) (M00377)
  Pentose phosphate pathway, non-oxidative phase, fructose-6P => ribose-5P (M00007)
  Proline biosynthesis, glutamate => proline (M00015)
  Threonine biosynthesis, aspartate => homoserine => threonine (M00018)
  Coenzyme A biosynthesis, pantothenate => CoA (M00120)
  Biotin biosynthesis, pimeloyl-ACP/CoA => biotin (M00123)
  C5 isoprenoid biosynthesis, non-mevalonate pathway (M00096)
  Glycine cleavage system (M00621)
  Isoleucine biosynthesis, threonine => 2-oxobutanoate => isoleucine (M00570)
  F-type ATPase, prokaryotes and chloroplasts (M00157)
  Biotin biosynthesis, BioW pathway, pimelate => pimeloyl-CoA => biotin (M00577)
  Phosphate acetyltransferase-acetate kinase pathway, acetyl-CoA => acetate (M00579)
  Leucine biosynthesis, 2-oxoisovalerate => 2-oxoisocaproate (M00432)
  Fatty acid biosynthesis, initiation (M00082)
  Fatty acid biosynthesis, elongation (M00083)
  Phosphatidylethanolamine (PE) biosynthesis, PA => PS => PE (M00093)
  Nitrogen fixation, nitrogen => ammonia (M00175)
  Arginine biosynthesis, ornithine => arginine (M00844)
  Siroheme biosynthesis, glutamyl-tRNA => siroheme (M00846)
  Glycogen biosynthesis, glucose-1P => glycogen/starch (M00854)
  Proline degradation, proline => glutamate (M00970)
  UDP-GlcNAc biosynthesis, prokaryotes, Fru-6P => UDP-GlcNAc (M00909)
  Pyridoxal phosphate biosynthesis, R5P + glyceraldehyde-3P + glutamine => pyridoxal-P (M00916)
  UDP-MurNAc biosynthesis, Fru-6P => UDP-MurNAc (M00995)
  UDP-ManNAcA biosynthesis, UDP-GlcNAc => UDP-ManNAcA (M01014)
  GDP-Man biosynthesis, Fru-6P => GDP-Man (M01000)
